Pathway: RNA polymerase - Shigella flexneri 2002017 (serotype Fxv)
KEGG pathway sfe03020
Organism: Shigella flexneri 2002017 (serotype Fxv) (Prokaryotes > Bacteria > Enterobacteria > Shigella)
The steps and any description are KEGG's general ones. This genome's genes are matched to them by orthology.
Class: Genetic Information Processing > Transcription

[Genes]
- rpoB (SFxv_4427): DNA-directed RNA polymerase subunit beta [K03043; EC 2.7.7.6]
- rpoC (SFxv_4428): DNA-directed RNA polymerase subunit beta [K03046; EC 2.7.7.6]
- rpoA (SFxv_3639): DNA-directed RNA polymerase subunit alpha [K03040; EC 2.7.7.6]
- rpoZ (SFxv_4017): putative DNA-directed RNA polymerase, subunit K/omega [K03060; EC 2.7.7.6]
